Pathway: Sulfur cycle - Denitrobacterium detoxificans
KEGG pathway ddt01320
Organism: Denitrobacterium detoxificans (Prokaryotes > Bacteria > Actinomycetota > Denitrobacterium)
Projected from a reference pathway through KEGG orthologs, so not all of it need apply to this organism.
Class: Pathway map

Sulfur is one of the six most common chemical elements CHNOPS that constitute living organisms. This map shows a biogeochemical cycle of sulfur compounds and how different microorganisms are responsible for chemical transformations under different environments including atmospheric, hydrospheric and lithospheric environments. Details of chemical reactions and responsible enzymes are shown in map00920 for Sulfur metabolism. Here chemical transformations are represented by KEGG modules, including sulfur reduction from elemental sulfur to hydrogen sulfide by sulfur-reducing bacteria and archaea, sulfide oxidation from hydrogen sulfide to elemental sulfur by sulfur-oxidizing phototrophs, sulfur oxidataion from thiosulfate to sulfate by sulfur-oxidizing chemotrophs, dissimilatory sulfate reduction by sulfate-reducing bacteria and archaea, and assimilatory sulfate reduction by both prokaryotes and eukaryotes excluding animals.

Reactions
- Hydrogen sulfide => L-Cysteine. O-Acetyl-L-serine + Hydrogen sulfide <=> L-Cysteine + Acetate (R00897, EC 2.5.1.47). Catalysed by cysteine synthase: AAY81_01465, AAY81_09225, AAY81_09230.

Modules complete in this genome
- Cysteine biosynthesis, serine => cysteine (M00021)
